Path2Models BMID000000140722: Inositol phosphate metabolism
Organism: Megasphaera elsdenii DSM 20460
1 reaction and 1 gene.
The model assigns no subsystems; reactions are grouped by the KEGG pathway of their KEGG reaction, so a group may be only a fragment of its pathway. Arrows are two-way because the pipeline did not curate directions.

- glycerone phosphate ⇌ D-glyceraldehyde 3-phosphate in the intracellular. D-glyceraldehyde-3-phosphate aldose-ketose-isomerase (EC 5.3.1.1), encoded by MELS_0872.